# Cyanoamino acid metabolism - Burkholderia pseudomallei 1106a
KEGG pathway bpl00460
Organism: Burkholderia pseudomallei 1106a (Prokaryotes > Bacteria > Betaproteobacteria > Burkholderia)
Projected from a reference pathway through KEGG orthologs, so not all of it need apply to this organism.
Only part of this genome's gene assignments is listed here.
Class: Metabolism > Metabolism of other amino acids

Reactions:
L-Asparagine => L-Aspartate. L-Asparagine + H2O <=> L-Aspartate + Ammonia (R00485, EC 3.5.1.1). Catalysed by L-asparaginase: BURPS1106A_2305; L-asparaginase / beta-aspartyl-peptidase: BURPS1106A_A1771.
Dhurrin => (S)-4-Hydroxymandelonitrile. Dhurrin + H2O <=> (S)-4-Hydroxymandelonitrile + beta-D-Glucose (R10035, EC 3.2.1.21). Catalysed by beta-glucosidase: BURPS1106A_A2247.
Glycine <=> L-Serine. 5,10-Methylenetetrahydrofolate + Glycine + H2O <=> Tetrahydrofolate + L-Serine (R00945, EC 2.1.2.1). Catalysed by glycine hydroxymethyltransferase: glyA_1 (BURPS1106A_3234), glyA_2 (BURPS1106A_A0740).
Prunasin => Mandelonitrile. Prunasin + H2O <=> Mandelonitrile + D-Glucose (R02558, EC 3.2.1.21). Catalysed by beta-glucosidase: BURPS1106A_A2247.
Amygdalin => Prunasin. Prunasin + D-Glucose <=> Amygdalin + H2O (R02985, EC 3.2.1.21). Catalysed by beta-glucosidase: BURPS1106A_A2247.
Lotaustralin => (2R)-2-Hydroxy-2-methylbutanenitrile. Lotaustralin + H2O <=> (2R)-2-Hydroxy-2-methylbutanenitrile + beta-D-Glucose (R10039, EC 3.2.1.21). Catalysed by beta-glucosidase: BURPS1106A_A2247.
Linamarin => Acetone cyanohydrin. Linamarin + H2O <=> Acetone cyanohydrin + beta-D-Glucose (R10040, EC 3.2.1.21). Catalysed by beta-glucosidase: BURPS1106A_A2247.
